filtered-Reactions.tbl (DriesClose/Validation-PaRMMoSaHN): L-leucine degradation III
Organism: an organism or community that the file does not name
20 reactions and 6 genes.

- NAD + Ethanol <-> H+ + NADH + Acetaldehyde in the cytosol. Ethanol:NAD+ oxidoreductase (EC 1.1.1.1), encoded by EGBHEG_22150 or EGBHEG_23635. KEGG R00754; MetaNetX MNXR95725.
- NAD + Glycerol <-> H+ + NADH + D-Glyceraldehyde in the cytosol. Glycerol:NAD+ oxidoreductase (EC 1.1.1.1), encoded by EGBHEG_13255 or EGBHEG_22150 or EGBHEG_23635. KEGG R01036; MetaNetX MNXR95709.
- 2-Oxoglutarate + L-Leucine <-> L-Glutamate + 4MOP in the cytosol. L-Leucine:2-oxoglutarate aminotransferase (EC 2.6.1.42), encoded by EGBHEG_18735. KEGG R01090; MetaNetX MNXR96229.
- 2-Oxoglutarate + L-Valine <-> L-Glutamate + 3-Methyl-2-oxobutanoate in the cytosol. L-Valine:2-oxoglutarate aminotransferase (EC 2.6.1.42), encoded by EGBHEG_18735. KEGG R01214; MetaNetX MNXR96230.
- 2-Oxoglutarate + L-Isoleucine <-> L-Glutamate + 3MOP in the cytosol. L-Isoleucine:2-oxoglutarate aminotransferase (EC 2.6.1.42), encoded by EGBHEG_18735. KEGG R02199; MetaNetX MNXR96228.
- NAD + Retinol <-> H+ + NADH + Retinal in the cytosol. Retinol:NAD+ oxidoreductase (EC 1.1.1.1), encoded by EGBHEG_22150 or EGBHEG_23635. KEGG R02124; MetaNetX MNXR103439.
- H+ + NADH + Propanal <-> NAD + Optal in the cytosol. Propane-1,3-diol:NAD+ 1-oxidoreductase (EC 1.1.1.1), encoded by EGBHEG_00960 or EGBHEG_12345 or EGBHEG_22150 or EGBHEG_23635. KEGG R02377; MetaNetX MNXR95727.
- NAD + 2-phenylethanol <-> H+ + NADH + alpha-Tolualdehyde in the cytosol. Phenylethylalcohol:NAD+ oxidoreductase (EC 1.1.1.1), encoded by EGBHEG_22150 or EGBHEG_23635. KEGG R02611; MetaNetX MNXR95722.
- NAD + Tyrosol <-> H+ + NADH + 4-Hydroxyphenylacetaldehyde in the cytosol. 4-Hydroxyphenylethanol:NAD+ oxidoreductase (EC 1.1.1.1), encoded by EGBHEG_22150 or EGBHEG_23635. KEGG R04304; MetaNetX MNXR108795.
- NAD + 5beta-Cholestane-3alpha,7alpha,26-triol <-> H+ + NADH + 3alpha,7alpha-Dihydroxy-5beta-cholestan-26-al in the cytosol. rxn03282 (EC 1.1.1.1), encoded by EGBHEG_22150 or EGBHEG_23635. KEGG R04805; MetaNetX MNXR109129.
- NAD + 3,4-Dihydroxyphenylethyleneglycol <-> H+ + NADH + 3,4-Dihydroxymandelaldehyde in the cytosol. 3,4-Dihydroxyphenylethyleneglycol:NAD+ oxidoreductase (EC 1.1.1.1), encoded by EGBHEG_22150 or EGBHEG_23635. KEGG R04880; MetaNetX MNXR94833.
- NAD + Isoamyl alcohol <-> H+ + NADH + 3-Methylbutanal in the cytosol. 3-Methylbutanol:NAD(P) oxidoreductase (EC 1.1.1.1), encoded by EGBHEG_22150 or EGBHEG_23635. MetaNetX MNXR95720.
- NAD + 1-Naphthalenemethanol <-> H+ + NADH + 1-Naphthaldehyde in the cytosol. 1-hydroxymethylnaphthalene:NAD+ oxidoreductase (EC 1.1.1.1), encoded by EGBHEG_22150 or EGBHEG_23635. KEGG R06917; MetaNetX MNXR110642.
- NAD + (2-Naphthyl)methanol <-> H+ + NADH + 2-Naphthaldehyde in the cytosol. (2-naphthyl)methanol:NAD+ oxidoreductase (EC 1.1.1.1), encoded by EGBHEG_22150 or EGBHEG_23635. KEGG R06927; MetaNetX MNXR110652.
- H+ + NADH + Chloral hydrate -> H2O + NAD + Trichloroethanol in the cytosol. Trichloroethanol:NAD+ oxidoreductase (EC 1.1.1.1), encoded by EGBHEG_22150 or EGBHEG_23635. KEGG R07105; MetaNetX MNXR110813.
- H+ + NADH + Aldophosphamide <-> NAD + Alcophosphamide in the cytosol. alcophosphamide:NAD+ oxidoreductase (EC 1.1.1.1), encoded by EGBHEG_22150 or EGBHEG_23635. KEGG R08281; MetaNetX MNXR111836.
- NAD + 2-Phenyl-1,3-propanediol monocarbamate <-> H+ + NADH + 3-Carbamoyl-2-phenylpropionaldehyde in the cytosol. 2-phenyl-1,3-propanediol monocarbamate:NAD+ oxidoreductase (EC 1.1.1.1), encoded by EGBHEG_22150 or EGBHEG_23635. KEGG R08306; MetaNetX MNXR111858.
- NAD + 4-Hydroxy-5-phenyltetrahydro-1,3-oxazin-2-one <-> H+ + NADH + 5-Phenyl-1,3-oxazinane-2,4-dione in the cytosol. 4-hydroxy-5-phenyltetrahydro-1,3-oxazin-2-one:NAD+ oxidoreductase (EC 1.1.1.1), encoded by EGBHEG_22150 or EGBHEG_23635. KEGG R08310; MetaNetX MNXR111862.
- NAD + trans-3-Chloro-2-propene-1-ol <-> H+ + NADH + 3-Chloroallyl aldehyde in the cytosol. trans-3-Chloro-2-propene-1-ol:NAD+ oxidoreductase (EC 1.1.1.1), encoded by EGBHEG_22150 or EGBHEG_23635. KEGG R05233; MetaNetX MNXR109409.
- NAD + cis-3-Chloro-2-propene-1-ol <-> H+ + NADH + cis-3-Chloroallyl aldehyde in the cytosol. cis-3-Chloro-2-propene-1-ol:NAD+ oxidoreductase (EC 1.1.1.1), encoded by EGBHEG_22150 or EGBHEG_23635. KEGG R05234; MetaNetX MNXR109410.